photorespiration II in Stanieria cyanosphaera
Subsystem of Stanieria-Cyanosphaera (paromita98/RECONSTRUCTION-OF-GENOME-SCALE-METABOLIC-MODEL), a genome-scale metabolic model of Stanieria cyanosphaera. It holds 9 reactions and 6 genes.

- NAD + Glycerate <=> H+ + NADH + Hydroxypyruvate in the cytosol. D-Glycerate:NAD+ 2-oxidoreductase (EC 1.1.1.81), encoded by NC_019748_1_2529910_2528933.
- ATP + Glycerate => H+ + ADP + 2-Phospho-D-glycerate in the cytosol. ATP:(R)-glycerate 2-phosphotransferase (EC 2.7.1.165), no gene assigned.
- 2-Phospho-D-glycerate <=> 3-Phosphoglycerate in the cytosol. 2-Phospho-D-glycerate 2,3-phosphomutase (EC 5.4.2.12), encoded by NC_019748_1_3184955_3186481.
- Glycolate + Ubiquinone-8 => Glyoxalate + Ubiquinol-8 in the cytosol. Glycolate oxidase (EC 1.1.99.14), encoded by NC_019748_1_1587358_1588605 and NC_019748_1_611851_613194.
- 2-Oxoglutarate + Glycine <=> Glyoxalate + L-Glutamate in the cytosol. Glycine:2-oxoglutarate aminotransferase (EC 2.6.1.4), encoded by NC_019765_1_204907_204281.
- H+ + FAD + Glycolate => Glyoxalate + FADH2 in the cytosol. Glycolate:(FAD) 2-oxidoreductase (EC 1.1.99.14), encoded by NC_019748_1_1587358_1588605 and NC_019748_1_611851_613194.
- NAD + Glycolate => H+ + Glyoxalate + NADH in the cytosol. Glycolate dehydrogenase (NAD) (EC 1.1.99.14), encoded by NC_019748_1_1587358_1588605 and NC_019748_1_611851_613194.
- H2O + Glycine + 5-10-Methylenetetrahydrofolate <=> L-Serine + Tetrahydrofolate in the cytosol. 5,10-Methylenetetrahydrofolate:glycine hydroxymethyltransferase (EC 2.1.2.1), encoded by NC_019748_1_4062012_4060738.
- L-Serine + H4MPT => H2O + Glycine + 5,10-Methylenetetrahydromethanopterin in the cytosol. 5,10-methylenetetrahydromethanopterin:glycine hydroxymethyltransferase (EC 2.1.2.1), encoded by NC_019748_1_4062012_4060738. Closed in the default model.

Genes: NC_019765_1_204907_204281, NC_019748_1_4062012_4060738, NC_019748_1_2529910_2528933, NC_019748_1_3184955_3186481, NC_019748_1_1587358_1588605, NC_019748_1_611851_613194